blankName (saracardoso/Metabolic_Models): Glycerolipid metabolism
Organism: Homo sapiens
74 reactions and 66 genes.

1. MAR00453, EC 1.1.1.1, 1.1.1.2, 1.1.1.21, 1.1.1.72
   glyceraldehyde + H+ + NADPH ⇌ glycerol + NADP+  (cytosol)
   Genes: AKR1B1 or AKR1A1 or ADH6 or ADH1A or ADH7 or ADH1B or ADH5 or AKR1B10 or ADH4 or ADH1C
   Evidence: PMID 11716357, 6753936, 6815419, 8916913, 9693960
   KEGG R01041; MetaNetX MNXR95711

2. MAR00456, EC 1.2.1.3
   glyceraldehyde + H2O + NAD+ → glycerate + 2 H+ + NADH  (cytosol)
   Genes: ALDH3A2 or ALDH2 or ALDH1B1 or ALDH9A1 or ALDH7A1
   Evidence: PMID 12705826, 170276, 6189823, 6285247, 8155713
   KEGG R01752; MetaNetX MNXR100310 Closed in the default model.

3. MAR00458, EC 1.1.1.1, 1.1.1.2, 1.1.1.21, 1.1.1.72
   glycerol + NADP+ → glyceraldehyde + H+ + NADPH  (mitochondria)
   Genes: AKR1B1 or AKR1A1 or ADH6 or ADH1A or ADH7 or ADH1B or ADH5 or AKR1B10 or ADH4 or ADH1C
   Evidence: PMID 11716357, 6753936, 6815419, 8916913, 9693960
   KEGG R01041; MetaNetX MNXR95711 Closed in the default model.

4. MAR00459, EC 1.2.1.3
   glyceraldehyde + H2O + NAD+ → glycerate + 2 H+ + NADH  (mitochondria)
   Genes: ALDH3A2 or ALDH2 or ALDH1B1 or ALDH9A1 or ALDH7A1
   Evidence: PMID 12705826, 170276, 6189823, 6285247, 8155713
   KEGG R01752; MetaNetX MNXR100310 Closed in the default model.

5. MAR00486, EC 2.3.1.15
   lauroyl-CoA + sn-glycerol-3-phosphate → 1-acylglycerol-3P-laur + CoA  (cytosol)
   Genes: GPAM or GPAT3 or GPAT4 or GPAT2
   Evidence: PMID 12573444, 17170135, 17389595 Closed in the default model.

6. MAR00487, EC 2.3.1.15
   sn-glycerol-3-phosphate + tridecanoyl-CoA → 1-acylglycerol-3P-tridec + CoA  (cytosol)
   Genes: GPAM or GPAT3 or GPAT4 or GPAT2
   Evidence: PMID 12573444, 17170135, 17389595 Closed in the default model.

7. MAR00488, EC 2.3.1.15
   myristoyl-CoA + sn-glycerol-3-phosphate → 1-acylglycerol-3P-myrist + CoA  (cytosol)
   Genes: GPAM or GPAT3 or GPAT4 or GPAT2
   Evidence: PMID 12573444, 17170135, 17389595 Closed in the default model.

8. MAR00489, EC 2.3.1.15
   (9E)-tetradecenoyl-CoA + sn-glycerol-3-phosphate → 1-acylglycerol-3P-9-tetrade + CoA  (cytosol)
   Genes: GPAM or GPAT3 or GPAT4 or GPAT2
   Evidence: PMID 12573444, 17170135, 17389595 Closed in the default model.

9. MAR00490, EC 2.3.1.15
   (7Z)-tetradecenoyl-CoA + sn-glycerol-3-phosphate → 1-acylglycerol-3P-7-tetrade + CoA  (cytosol)
   Genes: GPAM or GPAT3 or GPAT4 or GPAT2
   Evidence: PMID 12573444, 17170135, 17389595 Closed in the default model.

10. MAR00491, EC 2.3.1.15
   5-tetradecenoyl-CoA + sn-glycerol-3-phosphate → 1-acylglycerol-3P-5-tetrade + CoA  (cytosol)
   Genes: GPAM or GPAT3 or GPAT4 or GPAT2
   Evidence: PMID 12573444, 17170135, 17389595 Closed in the default model.

11. MAR00492, EC 2.3.1.15
   pentadecanoyl-CoA + sn-glycerol-3-phosphate → 1-acylglycerol-3P-pentade + CoA  (cytosol)
   Genes: GPAM or GPAT3 or GPAT4 or GPAT2
   Evidence: PMID 12573444, 17170135, 17389595 Closed in the default model.

12. MAR00493, EC 2.3.1.15
   palmitoyl-CoA + sn-glycerol-3-phosphate → 1-acylglycerol-3P-palm + CoA  (cytosol)
   Genes: GPAM or GPAT3 or GPAT4 or GPAT2
   Evidence: PMID 12573444, 17170135, 17389595 Closed in the default model.

13. MAR00494, EC 2.3.1.15
   palmitoleoyl-CoA + sn-glycerol-3-phosphate → 1-acylglycerol-3P-palmn + CoA  (cytosol)
   Genes: GPAM or GPAT3 or GPAT4 or GPAT2
   Evidence: PMID 12573444, 17170135, 17389595 Closed in the default model.

14. MAR00495, EC 2.3.1.15
   7-hexadecenoyl-CoA + sn-glycerol-3-phosphate → 1-acylglycerol-3P-7-hexade + CoA  (cytosol)
   Genes: GPAM or GPAT3 or GPAT4 or GPAT2
   Evidence: PMID 12573444, 17170135, 17389595 Closed in the default model.

15. MAR00496, EC 2.3.1.15
   heptadecanoyl-CoA + sn-glycerol-3-phosphate → 1-acylglycerol-3P-heptade + CoA  (cytosol)
   Genes: GPAM or GPAT3 or GPAT4 or GPAT2
   Evidence: PMID 12573444, 17170135, 17389595 Closed in the default model.

16. MAR00497, EC 2.3.1.15
   (10Z)-heptadecenoyl-CoA + sn-glycerol-3-phosphate → 1-acylglycerol-3P-10-heptade + CoA  (cytosol)
   Genes: GPAM or GPAT3 or GPAT4 or GPAT2
   Evidence: PMID 12573444, 17170135, 17389595 Closed in the default model.

17. MAR00498, EC 2.3.1.15
   9-heptadecenoyl-CoA + sn-glycerol-3-phosphate → 1-acylglycerol-3P-9-heptade + CoA  (cytosol)
   Genes: GPAM or GPAT3 or GPAT4 or GPAT2
   Evidence: PMID 12573444, 17170135, 17389595 Closed in the default model.

18. MAR00499, EC 2.3.1.15
   sn-glycerol-3-phosphate + stearoyl-CoA → 1-acylglycerol-3P-stea + CoA  (cytosol)
   Genes: GPAM or GPAT3 or GPAT4 or GPAT2
   Evidence: PMID 12573444, 17170135, 17389595 Closed in the default model.

19. MAR00500, EC 2.3.1.15
   (13Z)-octadecenoyl-CoA + sn-glycerol-3-phosphate → 1-acylglycerol-3P-13-octade + CoA  (cytosol)
   Genes: GPAM or GPAT3 or GPAT4 or GPAT2
   Evidence: PMID 12573444, 17170135, 17389595 Closed in the default model.

20. MAR00501, EC 2.3.1.15
   cis-vaccenoyl-CoA + sn-glycerol-3-phosphate → 1-acylglycerol-3P-cis-vac + CoA  (cytosol)
   Genes: GPAM or GPAT3 or GPAT4 or GPAT2
   Evidence: PMID 12573444, 17170135, 17389595 Closed in the default model.

21. MAR00502, EC 2.3.1.15
   oleoyl-CoA + sn-glycerol-3-phosphate → 1-acylglycerol-3P-ol + CoA  (cytosol)
   Genes: GPAM or GPAT3 or GPAT4 or GPAT2
   Evidence: PMID 12573444, 17170135, 17389595 Closed in the default model.

22. MAR00503, EC 2.3.1.15
   (9E)-octadecenoyl-CoA + sn-glycerol-3-phosphate → 1-acylglycerol-3P-9-octade + CoA  (cytosol)
   Genes: GPAM or GPAT3 or GPAT4 or GPAT2
   Evidence: PMID 12573444, 17170135, 17389595 Closed in the default model.

23. MAR00504, EC 2.3.1.15
   (7Z)-octadecenoyl-CoA + sn-glycerol-3-phosphate → 1-acylglycerol-3P-7-octade + CoA  (cytosol)
   Genes: GPAM or GPAT3 or GPAT4 or GPAT2
   Evidence: PMID 12573444, 17170135, 17389595 Closed in the default model.

24. MAR00505, EC 2.3.1.15
   (6Z,9Z)-octadecadienoyl-CoA + sn-glycerol-3-phosphate → 1-acylglycerol-3P-6,9-octa + CoA  (cytosol)
   Genes: GPAM or GPAT3 or GPAT4 or GPAT2
   Evidence: PMID 12573444, 17170135, 17389595 Closed in the default model.

25. MAR00506, EC 2.3.1.15
   nonadecanoyl-CoA + sn-glycerol-3-phosphate → 1-acylglycerol-3P-nanode + CoA  (cytosol)
   Genes: GPAM or GPAT3 or GPAT4 or GPAT2 Closed in the default model.

26. MAR00507, EC 2.3.1.15
   eicosanoyl-CoA + sn-glycerol-3-phosphate → 1-acylglycerol-3P-eico + CoA  (cytosol)
   Genes: GPAM or GPAT3 or GPAT4 or GPAT2
   Evidence: PMID 12573444, 17170135, 17389595 Closed in the default model.

27. MAR00508, EC 2.3.1.15
   (13Z)-eicosenoyl-CoA + sn-glycerol-3-phosphate → 1-acylglycerol-3P-13-eicose + CoA  (cytosol)
   Genes: GPAM or GPAT3 or GPAT4 or GPAT2
   Evidence: PMID 12573444, 17170135, 17389595 Closed in the default model.

28. MAR00509, EC 2.3.1.15
   (11Z)-eicosenoyl-CoA + sn-glycerol-3-phosphate → 1-acylglycerol-3P-11-eico + CoA  (cytosol)
   Genes: GPAM or GPAT3 or GPAT4 or GPAT2
   Evidence: PMID 12573444, 17170135, 17389595 Closed in the default model.

29. MAR00510, EC 2.3.1.15
   9-eicosenoyl-CoA + sn-glycerol-3-phosphate → 1-acylglycerol-3P-9-eicose + CoA  (cytosol)
   Genes: GPAM or GPAT3 or GPAT4 or GPAT2
   Evidence: PMID 12573444, 17170135, 17389595 Closed in the default model.

30. MAR00511, EC 2.3.1.15
   (8Z,11Z)-eicosadienoyl-CoA + sn-glycerol-3-phosphate → 1-acylglycerol-3P-8,11-eico + CoA  (cytosol)
   Genes: GPAM or GPAT3 or GPAT4 or GPAT2
   Evidence: PMID 12573444, 17170135, 17389595 Closed in the default model.

31. MAR00512, EC 2.3.1.15
   (5Z,8Z,11Z)-eicosatrienoyl-CoA + sn-glycerol-3-phosphate → 1-acylglycerol-3P-5,8,11-eico + CoA  (cytosol)
   Genes: GPAM or GPAT3 or GPAT4 or GPAT2
   Evidence: PMID 12573444, 17170135, 17389595 Closed in the default model.

32. MAR00513, EC 2.3.1.15
   heneicosanoyl-CoA + sn-glycerol-3-phosphate → 1-acylglycerol-3P-heneico + CoA  (cytosol)
   Genes: GPAM or GPAT3 or GPAT4 or GPAT2 Closed in the default model.

33. MAR00514, EC 2.3.1.15
   docosanoyl-CoA + sn-glycerol-3-phosphate → 1-acylglycerol-3P-docosa + CoA  (cytosol)
   Genes: GPAM or GPAT3 or GPAT4 or GPAT2
   Evidence: PMID 12573444, 17170135, 17389595 Closed in the default model.

34. MAR00515, EC 2.3.1.15
   (13Z)-docosenoyl-CoA + sn-glycerol-3-phosphate → 1-acylglycerol-3P-13-docose + CoA  (cytosol)
   Genes: GPAM or GPAT3 or GPAT4 or GPAT2
   Evidence: PMID 12573444, 17170135, 17389595 Closed in the default model.

35. MAR00516, EC 2.3.1.15
   (11Z)-docosenoyl-CoA + sn-glycerol-3-phosphate → 1-acylglycerol-3P-11-docose + CoA  (cytosol)
   Genes: GPAM or GPAT3 or GPAT4 or GPAT2
   Evidence: PMID 12573444, 17170135, 17389595 Closed in the default model.

36. MAR00517, EC 2.3.1.15
   sn-glycerol-3-phosphate + tricosanoyl-CoA → 1-acylglycerol-3P-trico + CoA  (cytosol)
   Genes: GPAM or GPAT3 or GPAT4 or GPAT2
   Evidence: PMID 12573444, 17170135, 17389595 Closed in the default model.

37. MAR00518, EC 2.3.1.15
   sn-glycerol-3-phosphate + tetracosanoyl-CoA → 1-acylglycerol-3P-tetraco + CoA  (cytosol)
   Genes: GPAM or GPAT3 or GPAT4 or GPAT2
   Evidence: PMID 12573444, 17170135, 17389595 Closed in the default model.

38. MAR00519, EC 2.3.1.15
   (15Z)-tetracosenoyl-CoA + sn-glycerol-3-phosphate → 1-acylglycerol-3P-15-tetra + CoA  (cytosol)
   Genes: GPAM or GPAT3 or GPAT4 or GPAT2
   Evidence: PMID 12573444, 17170135, 17389595 Closed in the default model.

39. MAR00520, EC 2.3.1.15
   hexacosanoyl-CoA + sn-glycerol-3-phosphate → 1-acylglycerol-3P-hexacosa + CoA  (cytosol)
   Genes: GPAM or GPAT3 or GPAT4 or GPAT2
   Evidence: PMID 12573444, 17170135, 17389595 Closed in the default model.

40. MAR00521, EC 2.3.1.15
   hexacosenoyl-CoA + sn-glycerol-3-phosphate → 1-acylglycerol-3P-hexecose + CoA  (cytosol)
   Genes: GPAM or GPAT3 or GPAT4 or GPAT2
   Evidence: PMID 12573444, 17170135, 17389595 Closed in the default model.

41. MAR00522, EC 2.3.1.15
   linolenoyl-CoA + sn-glycerol-3-phosphate → 1-acylglycerol-3P-linolen + CoA  (cytosol)
   Genes: GPAM or GPAT3 or GPAT4 or GPAT2
   Evidence: PMID 12573444, 17170135, 17389595 Closed in the default model.

42. MAR00523, EC 2.3.1.15
   (6Z,9Z,12Z,15Z)-octadecatetraenoyl-CoA + sn-glycerol-3-phosphate → 1-acylglycerol-3P-6,9,12,15-octa + CoA  (cytosol)
   Genes: GPAM or GPAT3 or GPAT4 or GPAT2
   Evidence: PMID 12573444, 17170135, 17389595 Closed in the default model.

43. MAR00524, EC 2.3.1.15
   (8Z,11Z,14Z,17Z)-eicosatetraenoyl-CoA + sn-glycerol-3-phosphate → 1-acylglycerol-3P-8,11,14,17-eico + CoA  (cytosol)
   Genes: GPAM or GPAT3 or GPAT4 or GPAT2
   Evidence: PMID 12573444, 17170135, 17389595 Closed in the default model.

44. MAR00525, EC 2.3.1.15
   (5Z,8Z,11Z,14Z,17Z)-eicosapentaenoyl-CoA + sn-glycerol-3-phosphate → 1-acylglycerol-3P-5,8,11,14,17-eico + CoA  (cytosol)
   Genes: GPAM or GPAT3 or GPAT4 or GPAT2
   Evidence: PMID 12573444, 17170135, 17389595 Closed in the default model.

45. MAR00526, EC 2.3.1.15
   (7Z,10Z,13Z,16Z,19Z)-docosapentaenoyl-CoA + sn-glycerol-3-phosphate → 1-acylglycerol-3P-7,10,13,16,19-docosa + CoA  (cytosol)
   Genes: GPAM or GPAT3 or GPAT4 or GPAT2
   Evidence: PMID 12573444, 17170135, 17389595 Closed in the default model.

46. MAR00527, EC 2.3.1.15
   (9Z,12Z,15Z,18Z,21Z)-tetracosapentaenoyl-CoA + sn-glycerol-3-phosphate → 1-acylglycerol-3P-9,12,15,18,21-tetra + CoA  (cytosol)
   Genes: GPAM or GPAT3 or GPAT4 or GPAT2
   Evidence: PMID 12573444, 17170135, 17389595 Closed in the default model.

47. MAR00528, EC 2.3.1.15
   (6Z,9Z,12Z,15Z,18Z,21Z)-tetracosahexaenoyl-CoA + sn-glycerol-3-phosphate → 1-acylglycerol-3P-6,9,12,15,18,21-tetra + CoA  (cytosol)
   Genes: GPAM or GPAT3 or GPAT4 or GPAT2
   Evidence: PMID 12573444, 17170135, 17389595 Closed in the default model.

48. MAR00529, EC 2.3.1.15
   (4Z,7Z,10Z,13Z,16Z,19Z)-docosahexaenoyl-CoA + sn-glycerol-3-phosphate → 1-acylglycerol-3P-4,7,10,13,16,19-doco + CoA  (cytosol)
   Genes: GPAM or GPAT3 or GPAT4 or GPAT2
   Evidence: PMID 12573444, 17170135, 17389595 Closed in the default model.

49. MAR00530, EC 2.3.1.15
   (11Z,14Z,17Z)-eicosatrienoyl-CoA + sn-glycerol-3-phosphate → 1-acylglycerol-3P-11,14,17-eico + CoA  (cytosol)
   Genes: GPAM or GPAT3 or GPAT4 or GPAT2
   Evidence: PMID 12573444, 17170135, 17389595 Closed in the default model.

50. MAR00531, EC 2.3.1.15
   13,16,19-docosatrienoyl-CoA + sn-glycerol-3-phosphate → 1-acylglycerol-3P-13,16,19-doco + CoA  (cytosol)
   Genes: GPAM or GPAT3 or GPAT4 or GPAT2
   Evidence: PMID 12573444, 17170135, 17389595 Closed in the default model.

51. MAR00532, EC 2.3.1.15
   10,13,16,19-docosatetraenoyl-CoA + sn-glycerol-3-phosphate → 1-acylglycerol-3P-10,13,16,19-doco + CoA  (cytosol)
   Genes: GPAM or GPAT3 or GPAT4 or GPAT2
   Evidence: PMID 12573444, 17170135, 17389595 Closed in the default model.

52. MAR00533, EC 2.3.1.15
   12,15,18,21-tetracosatetraenoyl-CoA + sn-glycerol-3-phosphate → 1-acylglycerol-3P-12,15,18,21-tetra + CoA  (cytosol)
   Genes: GPAM or GPAT3 or GPAT4 or GPAT2
   Evidence: PMID 12573444, 17170135, 17389595 Closed in the default model.

53. MAR00534, EC 2.3.1.15
   linoleoyl-CoA + sn-glycerol-3-phosphate → 1-acylglycerol-3P-lin + CoA  (cytosol)
   Genes: GPAM or GPAT3 or GPAT4 or GPAT2
   Evidence: PMID 12573444, 17170135, 17389595 Closed in the default model.

54. MAR00535, EC 2.3.1.15
   gamma-linolenoyl-CoA + sn-glycerol-3-phosphate → 1-acylglycerol-3P-gamma-lin + CoA  (cytosol)
   Genes: GPAM or GPAT3 or GPAT4 or GPAT2
   Evidence: PMID 12573444, 17170135, 17389595 Closed in the default model.

55. MAR00536, EC 2.3.1.15
   dihomo-gamma-linolenoyl-CoA + sn-glycerol-3-phosphate → 1-acylglycerol-3P-dihomo-gamma + CoA  (cytosol)
   Genes: GPAM or GPAT3 or GPAT4 or GPAT2
   Evidence: PMID 12573444, 17170135, 17389595 Closed in the default model.

56. MAR00537, EC 2.3.1.15
   arachidonyl-CoA + sn-glycerol-3-phosphate → 1-acylglycerol-3P-arach + CoA  (cytosol)
   Genes: GPAM or GPAT3 or GPAT4 or GPAT2
   Evidence: PMID 12573444, 17170135, 17389595 Closed in the default model.

57. MAR00538, EC 2.3.1.15
   (7Z,10Z,13Z,16Z)-docosatetraenoyl-CoA + sn-glycerol-3-phosphate → 1-acylglycerol-3P-7,10,13,16-docosa + CoA  (cytosol)
   Genes: GPAM or GPAT3 or GPAT4 or GPAT2
   Evidence: PMID 12573444, 17170135, 17389595 Closed in the default model.

58. MAR00539, EC 2.3.1.15
   (9Z,12Z,15Z,18Z)-tetracosatetraenoyl-CoA + sn-glycerol-3-phosphate → 1-acylglycerol-3P-9,12,15,18-tetraco + CoA  (cytosol)
   Genes: GPAM or GPAT3 or GPAT4 or GPAT2
   Evidence: PMID 12573444, 17170135, 17389595 Closed in the default model.

59. MAR00540, EC 2.3.1.15
   (6Z,9Z,12Z,15Z,18Z)-tetracosapentaenoyl-CoA + sn-glycerol-3-phosphate → 1-acylglycerol-3P-6,9,12,15,18-tetraco + CoA  (cytosol)
   Genes: GPAM or GPAT3 or GPAT4 or GPAT2
   Evidence: PMID 12573444, 17170135, 17389595 Closed in the default model.

60. MAR00541, EC 2.3.1.15
   (4Z,7Z,10Z,13Z,16Z)-docosapentaenoyl-CoA + sn-glycerol-3-phosphate → 1-acylglycerol-3P-4,7,10,13,16-docosa + CoA  (cytosol)
   Genes: GPAM or GPAT3 or GPAT4 or GPAT2
   Evidence: PMID 12573444, 17170135, 17389595 Closed in the default model.

61. MAR00542, EC 2.3.1.15
   (11Z,14Z)-eicosadienoyl-CoA + sn-glycerol-3-phosphate → 1-acylglycerol-3P-11,14-eicosa + CoA  (cytosol)
   Genes: GPAM or GPAT3 or GPAT4 or GPAT2
   Evidence: PMID 12573444, 17170135, 17389595 Closed in the default model.

62. MAR00543, EC 2.3.1.15
   (13Z,16Z)-docosadienoyl-CoA + sn-glycerol-3-phosphate → 1-acylglycerol-3P-13,16-docosa + CoA  (cytosol)
   Genes: GPAM or GPAT3 or GPAT4 or GPAT2
   Evidence: PMID 12573444, 17170135, 17389595 Closed in the default model.

63. MAR00544, EC 2.3.1.15
   10,13,16-docosatrienoyl-CoA + sn-glycerol-3-phosphate → 1-acylglycerol-3P-10,13,16-docosa + CoA  (cytosol)
   Genes: GPAM or GPAT3 or GPAT4 or GPAT2
   Evidence: PMID 12573444, 17170135, 17389595 Closed in the default model.

64. MAR00673, EC 2.7.1.94
   1-acylglycerol-LD-TG1 pool + ATP → ADP + H+ + 1-acylglycerol-3P pool  (cytosol)
   Genes: AGK
   KEGG R02757; MetaNetX MNXR107708 Closed in the default model.

65. MAR00588, EC 2.3.1.51
   1-acylglycerol-3P pool + acyl-CoA pool → CoA + phosphatidate-LD-TAG pool  (cytosol)
   Genes: ABHD5 or AGPAT4 or MBOAT2 or AGPAT5 or AGPAT3 or AGPAT2 or MBOAT1 or LCLAT1 or AGPAT1
   Evidence: PMID 16620771
   KEGG R02241

66. MAR00596, EC 3.1.3.4
   H2O + phosphatidate-LD-TAG pool → 1,2-diacylglycerol-LD-TAG pool + Pi  (cytosol)
   Genes: PLPP1 or LPIN2 or PLPPR2 or PLPPR4 or PLPPR3 or LPIN3 or LPIN1 or PLPP2 or PLPP5 or PLPP3 or PLPP4
   Evidence: PMID 15258914, 8403799
   KEGG R02239

67. MAR00674, EC 2.7.1.94
   1-acylglycerol-LD-PC pool + ATP → ADP + H+ + 1-acylglycerol-3P pool  (cytosol)
   Genes: AGK
   KEGG R02757 Closed in the default model.

68. MAR00675, EC 2.7.1.94
   1-acylglycerol-LD-PE pool + ATP → ADP + H+ + 1-acylglycerol-3P pool  (cytosol)
   Genes: AGK
   KEGG R02757 Closed in the default model.

69. MAR00676, EC 2.7.1.94
   1-acylglycerol-LD-PS pool + ATP → ADP + H+ + 1-acylglycerol-3P pool  (cytosol)
   Genes: AGK
   KEGG R02757 Closed in the default model.

70. MAR00677, EC 2.7.1.94
   1-acylglycerol-LD-PI pool + ATP → ADP + H+ + 1-acylglycerol-3P pool  (cytosol)
   Genes: AGK
   KEGG R02757

71. MAR00678, EC 2.7.1.94
   1-acylglycerol-LD-SM pool + ATP → ADP + H+ + 1-acylglycerol-3P pool  (cytosol)
   Genes: AGK
   KEGG R02757 Closed in the default model.

72. MAR04296, EC 4.2.3.2
   ethanolamine-phosphate + H2O → acetaldehyde + H+ + NH3 + Pi  (cytosol)
   Genes: ETNPPL
   Evidence: PMID 5498429
   Rhea 17890, 17889; KEGG R00748; MetaNetX MNXR105311 Closed in the default model.

73. MAR04390, EC 3.1.3.1
   DHAP + H2O → glycerone + Pi  (extracellular)
   Genes: ALPL or ALPP or ALPG or ALPI
   Evidence: PMID 1730777, 3042787
   KEGG R01010; MetaNetX MNXR95764 Closed in the default model.

74. MAR05254, EC 3.1.1.4
   H2O + PC-LD pool → 2-lysolecithin pool + H+ + fatty acid pool  (lysosome)
   Genes: PLA2G10 or PLA2G3 or PLA2G4C or PLA2G4A or PLA2G2D or PLA2G12A or PLA2G5 or PLA2G12B or PLA2G2F or PLA2G4D or PLB1 or PLA2G4F or JMJD7-PLA2G4B or PLA2G1B or PLAAT3 or PLA2G6 or PLA2G2C or PLA2G4E or PLA2G2A or PLA2G2E or PLA2G4B
   Evidence: PMID 11275266, 14744027, 7356635
   KEGG R01315 Closed in the default model.